Terpenoid backbone biosynthesis in Zobellia galactanivorans
Subsystem of KBase model GCF_000973105.1, a genome-scale metabolic model of Zobellia galactanivorans. It holds 10 reactions and 5 genes.
The model file names no subsystems; reactions are grouped by the subsystem or pathway that their identifiers have in BiGG, VMH, KEGG or MetaCyc, so a group may be only a fragment of its pathway.

reaction | equation | compartment | EC | gene rule | PMID
(R)-Mevalonate:NADP+ oxidoreductase (CoA acylating) | 2 NADPH + 2 H+ + HMG-CoA → 2 NADP + CoA + Mevalonic acid | cytosol | 1.1.1.34 | - | -
ATP:(R)-mevalonate 5-phosphotransferase | ATP + Mevalonic acid ⇌ ADP + H+ + 5-phosphomevalonate | cytosol | 2.7.1.36 | ZOBGAL_RS05875 | -
ATP:(R)-5-phosphomevalonate phosphotransferase | ATP + H+ + 5-phosphomevalonate → ADP + 5-diphosphomevalonate | cytosol | 2.7.4.2 | - | -
ATP:(R)-5-diphosphomevalonate carboxy-lyase (adding ATP; isopentenyl-diphosphate-forming) | ATP + 5-diphosphomevalonate → ADP + Phosphate + CO2 + Isopentenyldiphosphate | cytosol | 4.1.1.33 | ZOBGAL_RS05880 | -
trans,trans-Farnesyl-diphosphate:isopentenyl-diphosphate farnesyltranstransferase | Isopentenyldiphosphate + Farnesyldiphosphate → PPi + H+ + Geranylgeranyl diphosphate | cytosol | 2.5.1.29 | ZOBGAL_RS09215 | -
Isopentenyl-diphosphate delta3-delta2-isomerase | Isopentenyldiphosphate ⇌ DMAPP | cytosol | 5.3.3.2 | ZOBGAL_RS02930 | -
Dimethylallyl-diphosphate:isopentenyl-diphosphate | Isopentenyldiphosphate + DMAPP → PPi + H+ + Geranyldiphosphate | cytosol | 2.5.1.1 | ZOBGAL_RS09215 | -
Geranyl-diphosphate:isopentenyl-diphosphate geranyltrans-transferase | Isopentenyldiphosphate + Geranyldiphosphate → PPi + H+ + Farnesyldiphosphate | cytosol | 2.5.1.10 | ZOBGAL_RS09215 | -
Undecaprenyl diphosphate synthase | 8 Isopentenyldiphosphate + Farnesyldiphosphate ⇌ 8 PPi + 8 H+ + Bactoprenyl diphosphate | cytosol | 2.5.1.31 | ZOBGAL_RS11635 | -
(2E,6E)-farnesyl-diphosphate:isopentenyl-diphosphate farnesyltranstransferase (adding 3 isopentenyl units) | 3 Isopentenyldiphosphate + Farnesyldiphosphate → 3 PPi + 3 H+ + all-trans-Hexaprenyl diphosphate | cytosol | 2.5.1.83 | - | -